Murein Biosynthesis in an organism or community that the file does not name
Subsystem of iECNA114_1301 (pascalaldo/bigg_models_data), a genome-scale metabolic model of an organism or community that the file does not name. It holds 15 reactions and 10 genes.

reaction | equation | compartment | EC | gene rule | PMID
murein polymerizing transglycosylase | 2 Undecaprenyl-diphospho-N-acetylmuramoyl-(N-acetylglucosamine)-L-ala-D-glu-meso-2,6-diaminopimeloyl-D-ala-D-ala [cytosol] => 2 Undecaprenyl diphosphate [cytosol] + two linked disacharide pentapeptide murein units (uncrosslinked, middle of chain) [periplasm] + 2 H+ [cytosol] | several | - | (ECNA114_3493 and ECNA114_1127) or (ECNA114_0138 and ECNA114_1127) or (ECNA114_1127 and ECNA114_2597) | -
murein crosslinking transpeptidase 1A:(A2pm->D-ala) (periplasm) | two linked disacharide pentapeptide murein units (uncrosslinked, middle of chain) => D-Alanine + two disacharide linked murein units, pentapeptide crosslinked tetrapeptide (A2pm->D-ala) (middle of chain) | periplasm | - | ECNA114_0077 or ECNA114_0575 or ECNA114_0138 or ECNA114_3493 | -
murein D,D-carboxypeptidase (murein5px4p) (periplasm) | H2O + two disacharide linked murein units, pentapeptide crosslinked tetrapeptide (A2pm->D-ala) (middle of chain) => D-Alanine + two disacharide linked murein units, tetrapeptide corsslinked tetrapeptide (A2pm->D-ala) (middle of chain) | periplasm | 3.4.16.4 | ECNA114_0571 or ECNA114_3261 or ECNA114_0781 or ECNA114_0899 | -
murein L,D-carboxypeptidase (murein5px4p) (periplasm) | H2O + two disacharide linked murein units, pentapeptide crosslinked tetrapeptide (A2pm->D-ala) (middle of chain) => D-Alanyl-D-alanine + two disacharide linked murein units, tripeptide crosslinked tetrapeptide (A2pm->D-ala) (middle of chain) | periplasm | 3.4.17.13 | - | -
murein crosslinking transpeptidase 1B:(A2pm->A2pm) (periplasm) | two linked disacharide pentapeptide murein units (uncrosslinked, middle of chain) => D-Alanyl-D-alanine + two disacharide linked murein units, pentapeptide corsslinked tripeptide (A2pm->A2pm) (middle of chain) | periplasm | - | ECNA114_0138 or ECNA114_3493 | -
murein L,D-carboxypeptidase (murein5px3p) (periplasm) | two disacharide linked murein units, pentapeptide corsslinked tripeptide (A2pm->A2pm) (middle of chain) + H2O => D-Alanyl-D-alanine + two disacharide linked murein units, tripeptide crosslinked tripeptide (A2pm->A2pm) (middle of chain) | periplasm | 3.4.17.13 | - | -
murein D,D-carboxypeptidase (murein5p5p) (periplasm) | H2O + two linked disacharide pentapeptide murein units (uncrosslinked, middle of chain) => D-Alanine + two linked disacharide pentapeptide and tetrapeptide murein units (uncrosslinked, middle of chain) | periplasm | 3.4.16.4 | ECNA114_0571 or ECNA114_3261 or ECNA114_0781 or ECNA114_0899 | -
murein D,D-carboxypeptidase (murein5p4p) (periplasm) | H2O + two linked disacharide pentapeptide and tetrapeptide murein units (uncrosslinked, middle of chain) => D-Alanine + two linked disacharide tetrapeptide murein units (uncrosslinked, middle of chain) | periplasm | 3.4.16.4 | ECNA114_0571 or ECNA114_3261 or ECNA114_0781 or ECNA114_0899 | -
murein L,D-carboxypeptidase (murein4p4p) (periplasm) | two linked disacharide tetrapeptide murein units (uncrosslinked, middle of chain) + H2O => D-Alanine + two linked disacharide tetrapeptide and tripeptide murein units (uncrosslinked, middle of chain) | periplasm | 3.4.17.13 | - | -
murein L,D-carboxypeptidase (murein4p3p) (periplasm) | two linked disacharide tetrapeptide and tripeptide murein units (uncrosslinked, middle of chain) + H2O => D-Alanine + two linked disacharide tripeptide murein units (uncrosslinked, middle of chain) | periplasm | 3.4.17.13 | - | -
murein L,D-carboxypeptidase (murein5p5p) (periplasm) | H2O + two linked disacharide pentapeptide murein units (uncrosslinked, middle of chain) => D-Alanyl-D-alanine + two linked disacharide pentapeptide and tripeptide murein units (uncrosslinked, middle of chain) | periplasm | 3.4.17.13 | - | -
murein D,D-carboxypeptidase (murein5p3p) (periplasm) | two linked disacharide pentapeptide and tripeptide murein units (uncrosslinked, middle of chain) + H2O => two linked disacharide tetrapeptide and tripeptide murein units (uncrosslinked, middle of chain) + D-Alanine | periplasm | 3.4.16.4 | ECNA114_0571 or ECNA114_3261 or ECNA114_0781 or ECNA114_0899 | -
murein polymerizing transglycosylase 2 (three linked units) | Undecaprenyl-diphospho-N-acetylmuramoyl-(N-acetylglucosamine)-L-ala-D-glu-meso-2,6-diaminopimeloyl-D-ala-D-ala [cytosol] + two linked disacharide pentapeptide murein units (uncrosslinked, middle of chain) [periplasm] => H+ [cytosol] + three linked disacharide pentapeptide murein units (uncrosslinked, middle of chain) [periplasm] + Undecaprenyl diphosphate [cytosol] | several | - | (ECNA114_3493 and ECNA114_1127) or (ECNA114_0138 and ECNA114_1127) or (ECNA114_1127 and ECNA114_2597) | -
murein crosslinking transpeptidase 1A:(A2pm->D-ala) (periplasm) | three linked disacharide pentapeptide murein units (uncrosslinked, middle of chain) => 2 D-Alanine + three disacharide linked murein units (pentapeptide crosslinked tetrapeptide (A2pm->D-ala) tetrapeptide corsslinked tetrapeptide (A2pm->D-ala)) (middle of chain) | periplasm | - | ECNA114_0077 or ECNA114_0575 or ECNA114_3493 or ECNA114_0138 | -
murein D,D-carboxypeptidase (murein5px4px4p) (periplasm) | three disacharide linked murein units (pentapeptide crosslinked tetrapeptide (A2pm->D-ala) tetrapeptide corsslinked tetrapeptide (A2pm->D-ala)) (middle of chain) + H2O => D-Alanine + three disacharide linked murein units (tetrapeptide crosslinked tetrapeptide (A2pm->D-ala) & tetrapeptide corsslinked tetrapeptide (A2pm->D-ala)) (middle of chain) | periplasm | 3.4.16.4 | ECNA114_0571 or ECNA114_3261 or ECNA114_0781 or ECNA114_0899 | -

Genes: ECNA114_0077, ECNA114_0575, ECNA114_0138, ECNA114_3493, ECNA114_0571, ECNA114_3261, ECNA114_0781, ECNA114_0899, ECNA114_1127, ECNA114_2597